Phosphatidylethanolamine Biosynthesis PE(14:0/20:4(5Z,8Z,11Z,14Z)-OH(16R)) (SMP0127100, PW128719)

Organism: Homo sapiens
Category: Metabolic

Summary:
Phosphatidylethanolamines (PE) are a class of phospholipids that incorporate a phosphoric acid headgroup into a diacylglycerol backbone. They are the second most abundant phospholipid in eukaryotic cell membranes, and contrary to phosphatidylcholine, it is concentrated with phosphatidylserine in the cell membrane's inner leaflet. In Homo sapiens, there exist two phosphatidylethanolamine biosynthesis pathways. In the visualization, all enzymes that are dark green in colour are membrane-localized. The first pathway synthesizes phosphatidylethanolamine from ethanolamine via the Kennedy pathway. First, the cytosol-localized enzyme choline/ethanolamine kinase catalyzes the conversion of choline into phosphocholine. Second, choline-phosphate cytidylyltransferase, localized to the endoplasmic reticulum membrane, catalyzes the conversion of phosphocholine to CDP-choline. Last, choline/ethanolaminephosphotransferase catalyzes phosphatidylcholine biosynthesis from CDP-choline. It requires either magnesium or manganese ions as cofactors. Phosphatidylethanolamine is also synthesized from phosphatidylserine at the mitochondrial inner membrane by phosphatidylserine decarboxylase. Phosphatidylserine, itself, is synthesized using a base-exchange reaction with phosphatidylcholine. This reaction is catalyzed by phosphatidylserine synthase which is located in the endoplasmic reticulum membrane.

Reactions among these elements:
1. Ethanolamine + Adenosine triphosphate => O-Phosphoethanolamine + Adenosine diphosphate + Hydrogen Ion; catalysed by Choline/ethanolamine kinase (CHKA)
2. Cytidine triphosphate + O-Phosphoethanolamine => Pyrophosphate + CDP-ethanolamine; catalysed by Ethanolamine-phosphate cytidylyltransferase (PCYT2)

Proteins:
Choline/ethanolamine kinase (CHKB, Q9Y259); Ethanolamine-phosphate cytidylyltransferase (PCYT2, Q99447); PhosphatidylSerine SYnthase; Choline/EthanolaminePhosphoTransferase

Genes in the diagram:
CHKA, PTDSS1, PISD, CEPT1

Metabolites:
Adenosine diphosphate; Adenosine triphosphate; Carbon dioxide; CDP-ethanolamine; Choline; Cytidine monophosphate; Cytidine triphosphate; Ethanolamine; Hydrogen Ion; L-Serine; O-Phosphoethanolamine; Phosphatidylcholine; Pyrophosphate

References:
PMID 22791820, PMID 10893425, PMID 19915674, PMID 1618328, PMID 16554811, PMID 15489334, PMID 9083101, PMID 14702039